A KEGG organism pathway
Organism: Klebsiella aerogenes KCTC 2190 (Prokaryotes > Bacteria > Enterobacteria > Klebsiella)
The steps and any description are KEGG's general ones. This genome's genes are matched to them by orthology.

Reaction sequence 1:
1) Acetyl-[acyl-carrier protein] + Malonyl-[acyl-carrier protein] => Acetoacetyl-[acp]. Acetyl-[acyl-carrier protein] + Malonyl-[acyl-carrier protein] <=> Acetoacetyl-[acp] + CO2 + Acyl-carrier protein (R04355, EC 2.3.1.179, 2.3.1.41). Catalysed by 3-oxoacyl-[acyl-carrier-protein] synthase I: EAE_05645, EAE_24615; 3-oxoacyl-[acyl-carrier-protein] synthase II: EAE_05660, EAE_16385.
2) Acetoacetyl-[acp] => (3R)-3-Hydroxybutanoyl-[acyl-carrier protein]. (3R)-3-Hydroxybutanoyl-[acyl-carrier protein] + NADP+ <=> Acetoacetyl-[acp] + NADPH + H+ (R04533, EC 1.1.1.100). Catalysed by 3-oxoacyl-[acyl-carrier protein] reductase: EAE_02335, fabG (EAE_05655), EAE_12625, EAE_13695, fabG (EAE_16375), EAE_19740.
3) (3R)-3-Hydroxybutanoyl-[acyl-carrier protein] => But-2-enoyl-[acyl-carrier protein]. (3R)-3-Hydroxybutanoyl-[acyl-carrier protein] <=> But-2-enoyl-[acyl-carrier protein] + H2O (R04428, EC 4.2.1.59). Catalysed by 3-hydroxyacyl-[acyl-carrier protein] dehydratase / trans-2-decenoyl-[acyl-carrier protein] isomerase: EAE_15335; 3-hydroxyacyl-[acyl-carrier-protein] dehydratase: fabZ (EAE_11695).
4) But-2-enoyl-[acyl-carrier protein] => Butyryl-[acp]. Butyryl-[acp] + NAD+ <=> But-2-enoyl-[acyl-carrier protein] + NADH + H+ (R04429, EC 1.3.1.9). Catalysed by enoyl-[acyl-carrier protein] reductase I: EAE_21270. Alternatively: Butyryl-[acp] + NADP+ <=> But-2-enoyl-[acyl-carrier protein] + NADPH + H+ (R04430, EC 1.3.1.10). Catalysed by enoyl-[acyl-carrier protein] reductase I: EAE_21270.
5) Butyryl-[acp] + Malonyl-[acyl-carrier protein] => 3-Oxohexanoyl-[acp]. Butyryl-[acp] + Malonyl-[acyl-carrier protein] <=> 3-Oxohexanoyl-[acp] + CO2 + Acyl-carrier protein (R04952, EC 2.3.1.179, 2.3.1.41). Catalysed by 3-oxoacyl-[acyl-carrier-protein] synthase I: EAE_05645, EAE_24615; 3-oxoacyl-[acyl-carrier-protein] synthase II: EAE_05660, EAE_16385.
6) 3-Oxohexanoyl-[acp] => (3R)-3-Hydroxyhexanoyl-[acyl-carrier protein]. (3R)-3-Hydroxyhexanoyl-[acyl-carrier protein] + NADP+ <=> 3-Oxohexanoyl-[acp] + NADPH + H+ (R04953, EC 1.1.1.100). Catalysed by 3-oxoacyl-[acyl-carrier protein] reductase: EAE_02335, fabG, EAE_12625, EAE_13695, EAE_19740.
7) (3R)-3-Hydroxyhexanoyl-[acyl-carrier protein] => trans-Hex-2-enoyl-[acp]. (3R)-3-Hydroxyhexanoyl-[acyl-carrier protein] <=> trans-Hex-2-enoyl-[acp] + H2O (R04954, EC 4.2.1.59). Catalysed by 3-hydroxyacyl-[acyl-carrier protein] dehydratase / trans-2-decenoyl-[acyl-carrier protein] isomerase: EAE_15335; 3-hydroxyacyl-[acyl-carrier-protein] dehydratase: fabZ.
8) trans-Hex-2-enoyl-[acp] => Hexanoyl-[acp]. Hexanoyl-[acp] + NAD+ <=> trans-Hex-2-enoyl-[acp] + NADH + H+ (R04955, EC 1.3.1.9). Catalysed by enoyl-[acyl-carrier protein] reductase I: EAE_21270. Alternatively: Hexanoyl-[acp] + NADP+ <=> trans-Hex-2-enoyl-[acp] + NADPH + H+ (R04956, EC 1.3.1.10). Catalysed by enoyl-[acyl-carrier protein] reductase I: EAE_21270.
9) Hexanoyl-[acp] + Malonyl-[acyl-carrier protein] => 3-Oxooctanoyl-[acp]. Hexanoyl-[acp] + Malonyl-[acyl-carrier protein] <=> 3-Oxooctanoyl-[acp] + CO2 + Acyl-carrier protein (R04957, EC 2.3.1.179, 2.3.1.41). Catalysed by 3-oxoacyl-[acyl-carrier-protein] synthase I: EAE_05645, EAE_24615; 3-oxoacyl-[acyl-carrier-protein] synthase II: EAE_05660, EAE_16385.
10) 3-Oxooctanoyl-[acp] => (3R)-3-Hydroxyoctanoyl-[acyl-carrier protein]. (3R)-3-Hydroxyoctanoyl-[acyl-carrier protein] + NADP+ <=> 3-Oxooctanoyl-[acp] + NADPH + H+ (R04536, EC 1.1.1.100). Catalysed by 3-oxoacyl-[acyl-carrier protein] reductase: EAE_02335, fabG, EAE_12625, EAE_13695, EAE_19740.
11) (3R)-3-Hydroxyoctanoyl-[acyl-carrier protein] => trans-Oct-2-enoyl-[acp]. (3R)-3-Hydroxyoctanoyl-[acyl-carrier protein] <=> trans-Oct-2-enoyl-[acp] + H2O (R04537, EC 4.2.1.59). Catalysed by 3-hydroxyacyl-[acyl-carrier protein] dehydratase / trans-2-decenoyl-[acyl-carrier protein] isomerase: EAE_15335; 3-hydroxyacyl-[acyl-carrier-protein] dehydratase: fabZ.
12) trans-Oct-2-enoyl-[acp] => Octanoyl-[acp]. Octanoyl-[acp] + NAD+ <=> trans-Oct-2-enoyl-[acp] + NADH + H+ (R04958, EC 1.3.1.9). Catalysed by enoyl-[acyl-carrier protein] reductase I: EAE_21270. Alternatively: Octanoyl-[acp] + NADP+ <=> trans-Oct-2-enoyl-[acp] + NADPH + H+ (R04959, EC 1.3.1.10). Catalysed by enoyl-[acyl-carrier protein] reductase I: EAE_21270.
13) Octanoyl-[acp] + Malonyl-[acyl-carrier protein] => 3-Oxodecanoyl-[acp]. Octanoyl-[acp] + Malonyl-[acyl-carrier protein] <=> 3-Oxodecanoyl-[acp] + CO2 + Acyl-carrier protein (R04960, EC 2.3.1.179, 2.3.1.41). Catalysed by 3-oxoacyl-[acyl-carrier-protein] synthase I: EAE_05645, EAE_24615; 3-oxoacyl-[acyl-carrier-protein] synthase II: EAE_05660, EAE_16385.
14) 3-Oxodecanoyl-[acp] => (3R)-3-Hydroxydecanoyl-[acyl-carrier protein]. (3R)-3-Hydroxydecanoyl-[acyl-carrier protein] + NADP+ <=> 3-Oxodecanoyl-[acp] + NADPH (R04534, EC 1.1.1.100). Catalysed by 3-oxoacyl-[acyl-carrier protein] reductase: EAE_02335, fabG, EAE_12625, EAE_13695, EAE_19740.
15) (3R)-3-Hydroxydecanoyl-[acyl-carrier protein] => trans-Dec-2-enoyl-[acp]. (3R)-3-Hydroxydecanoyl-[acyl-carrier protein] <=> trans-Dec-2-enoyl-[acp] + H2O (R04535, EC 4.2.1.59). Catalysed by 3-hydroxyacyl-[acyl-carrier protein] dehydratase / trans-2-decenoyl-[acyl-carrier protein] isomerase: EAE_15335; 3-hydroxyacyl-[acyl-carrier-protein] dehydratase: fabZ.
16) trans-Dec-2-enoyl-[acp] => Decanoyl-[acp]. Decanoyl-[acp] + NAD+ <=> trans-Dec-2-enoyl-[acp] + NADH + H+ (R04961, EC 1.3.1.9). Catalysed by enoyl-[acyl-carrier protein] reductase I: EAE_21270. Alternatively: Decanoyl-[acp] + NADP+ <=> trans-Dec-2-enoyl-[acp] + NADPH + H+ (R04962, EC 1.3.1.10). Catalysed by enoyl-[acyl-carrier protein] reductase I: EAE_21270.
17) Decanoyl-[acp] + Malonyl-[acyl-carrier protein] => 3-Oxododecanoyl-[acp]. Decanoyl-[acp] + Malonyl-[acyl-carrier protein] <=> 3-Oxododecanoyl-[acp] + CO2 + Acyl-carrier protein (R04963, EC 2.3.1.179, 2.3.1.41). Catalysed by 3-oxoacyl-[acyl-carrier-protein] synthase I: EAE_05645, EAE_24615; 3-oxoacyl-[acyl-carrier-protein] synthase II: EAE_05660, EAE_16385.
18) 3-Oxododecanoyl-[acp] => (3R)-3-Hydroxydodecanoyl-[acyl-carrier protein]. (3R)-3-Hydroxydodecanoyl-[acyl-carrier protein] + NADP+ <=> 3-Oxododecanoyl-[acp] + NADPH + H+ (R04964, EC 1.1.1.100). Catalysed by 3-oxoacyl-[acyl-carrier protein] reductase: EAE_02335, fabG, EAE_12625, EAE_13695, EAE_19740.
19) (3R)-3-Hydroxydodecanoyl-[acyl-carrier protein] => trans-Dodec-2-enoyl-[acp]. (3R)-3-Hydroxydodecanoyl-[acyl-carrier protein] <=> trans-Dodec-2-enoyl-[acp] + H2O (R04965, EC 4.2.1.59). Catalysed by 3-hydroxyacyl-[acyl-carrier protein] dehydratase / trans-2-decenoyl-[acyl-carrier protein] isomerase: EAE_15335; 3-hydroxyacyl-[acyl-carrier-protein] dehydratase: fabZ.
20) trans-Dodec-2-enoyl-[acp] => Dodecanoyl-[acyl-carrier protein]. Dodecanoyl-[acyl-carrier protein] + NAD+ <=> trans-Dodec-2-enoyl-[acp] + NADH + H+ (R04724, EC 1.3.1.9). Catalysed by enoyl-[acyl-carrier protein] reductase I: EAE_21270. Alternatively: Dodecanoyl-[acyl-carrier protein] + NADP+ <=> trans-Dodec-2-enoyl-[acp] + NADPH + H+ (R04725, EC 1.3.1.10). Catalysed by enoyl-[acyl-carrier protein] reductase I: EAE_21270.
21) Dodecanoyl-[acyl-carrier protein] + Malonyl-[acyl-carrier protein] => 3-Oxotetradecanoyl-[acp]. Dodecanoyl-[acyl-carrier protein] + Malonyl-[acyl-carrier protein] <=> 3-Oxotetradecanoyl-[acp] + CO2 + Acyl-carrier protein (R04726, EC 2.3.1.179, 2.3.1.41). Catalysed by 3-oxoacyl-[acyl-carrier-protein] synthase I: EAE_05645, EAE_24615; 3-oxoacyl-[acyl-carrier-protein] synthase II: EAE_05660, EAE_16385.
22) 3-Oxotetradecanoyl-[acp] => (3R)-3-Hydroxytetradecanoyl-[acyl-carrier protein]. (3R)-3-Hydroxytetradecanoyl-[acyl-carrier protein] + NADP+ <=> 3-Oxotetradecanoyl-[acp] + NADPH + H+ (R04566, EC 1.1.1.100). Catalysed by 3-oxoacyl-[acyl-carrier protein] reductase: EAE_02335, fabG, EAE_12625, EAE_13695, EAE_19740.
23) (3R)-3-Hydroxytetradecanoyl-[acyl-carrier protein] => trans-Tetradec-2-enoyl-[acp]. (3R)-3-Hydroxytetradecanoyl-[acyl-carrier protein] <=> trans-Tetradec-2-enoyl-[acp] + H2O (R04568, EC 4.2.1.59). Catalysed by 3-hydroxyacyl-[acyl-carrier protein] dehydratase / trans-2-decenoyl-[acyl-carrier protein] isomerase: EAE_15335; 3-hydroxyacyl-[acyl-carrier-protein] dehydratase: fabZ.
24) trans-Tetradec-2-enoyl-[acp] => Tetradecanoyl-[acp]. Tetradecanoyl-[acp] + NAD+ <=> trans-Tetradec-2-enoyl-[acp] + NADH + H+ (R04966, EC 1.3.1.9). Catalysed by enoyl-[acyl-carrier protein] reductase I: EAE_21270. Alternatively: Tetradecanoyl-[acp] + NADP+ <=> trans-Tetradec-2-enoyl-[acp] + NADPH + H+ (R04967, EC 1.3.1.10). Catalysed by enoyl-[acyl-carrier protein] reductase I: EAE_21270.
25) Tetradecanoyl-[acp] + Malonyl-[acyl-carrier protein] => 3-Oxohexadecanoyl-[acp]. Tetradecanoyl-[acp] + Malonyl-[acyl-carrier protein] <=> 3-Oxohexadecanoyl-[acp] + CO2 + Acyl-carrier protein (R04968, EC 2.3.1.179, 2.3.1.41). Catalysed by 3-oxoacyl-[acyl-carrier-protein] synthase I: EAE_05645, EAE_24615; 3-oxoacyl-[acyl-carrier-protein] synthase II: EAE_05660, EAE_16385.
26) 3-Oxohexadecanoyl-[acp] => (3R)-3-Hydroxypalmitoyl-[acyl-carrier protein]. (3R)-3-Hydroxypalmitoyl-[acyl-carrier protein] + NADP+ <=> 3-Oxohexadecanoyl-[acp] + NADPH + H+ (R04543, EC 1.1.1.100). Catalysed by 3-oxoacyl-[acyl-carrier protein] reductase: EAE_02335, fabG, EAE_12625, EAE_13695, EAE_19740.
27) (3R)-3-Hydroxypalmitoyl-[acyl-carrier protein] => trans-Hexadec-2-enoyl-[acp]. (3R)-3-Hydroxypalmitoyl-[acyl-carrier protein] <=> trans-Hexadec-2-enoyl-[acp] + H2O (R04544, EC 4.2.1.59). Catalysed by 3-hydroxyacyl-[acyl-carrier protein] dehydratase / trans-2-decenoyl-[acyl-carrier protein] isomerase: EAE_15335; 3-hydroxyacyl-[acyl-carrier-protein] dehydratase: fabZ.
28) trans-Hexadec-2-enoyl-[acp] => Hexadecanoyl-[acp]. Hexadecanoyl-[acp] + NAD+ <=> trans-Hexadec-2-enoyl-[acp] + NADH + H+ (R04969, EC 1.3.1.9). Catalysed by enoyl-[acyl-carrier protein] reductase I: EAE_21270. Alternatively: Hexadecanoyl-[acp] + NADP+ <=> trans-Hexadec-2-enoyl-[acp] + NADPH + H+ (R04970, EC 1.3.1.10). Catalysed by enoyl-[acyl-carrier protein] reductase I: EAE_21270.

Reaction sequence 2 (genes listed for only part of it):
1) Palmitoyl-CoA => trans-Hexadec-2-enoyl-CoA. Palmitoyl-CoA + FAD <=> trans-Hexadec-2-enoyl-CoA + FADH2 (R01279, EC 1.3.99.-). Catalysed by acyl-CoA dehydrogenase: fadE (EAE_11870).
2) trans-Hexadec-2-enoyl-CoA <=> (S)-3-Hydroxyhexadecanoyl-CoA. (S)-3-Hydroxyhexadecanoyl-CoA <=> trans-Hexadec-2-enoyl-CoA + H2O (R04738, EC 4.2.1.17). Catalysed by enoyl-CoA hydratase: EAE_20490; 3-hydroxyacyl-CoA dehydrogenase / enoyl-CoA hydratase / 3-hydroxybutyryl-CoA epimerase: fadJ (EAE_24665); 3-hydroxyacyl-CoA dehydrogenase / enoyl-CoA hydratase / 3-hydroxybutyryl-CoA epimerase / enoyl-CoA isomerase: fadB (EAE_08050).
3) (S)-3-Hydroxyhexadecanoyl-CoA <=> 3-Oxopalmitoyl-CoA. (S)-3-Hydroxyhexadecanoyl-CoA + NAD+ <=> 3-Oxopalmitoyl-CoA + NADH + H+ (R04737, EC 1.1.1.35). Catalysed by 3-hydroxyacyl-CoA dehydrogenase / enoyl-CoA hydratase / 3-hydroxybutyryl-CoA epimerase: fadJ; 3-hydroxyacyl-CoA dehydrogenase / enoyl-CoA hydratase / 3-hydroxybutyryl-CoA epimerase / enoyl-CoA isomerase: fadB.
4) 3-Oxopalmitoyl-CoA <=> Tetradecanoyl-CoA + Acetyl-CoA. Tetradecanoyl-CoA + Acetyl-CoA <=> CoA + 3-Oxopalmitoyl-CoA (R03991, EC 2.3.1.16). Catalysed by acetyl-CoA acyltransferase: fadA (EAE_08045), fadI (EAE_24670).
5) Tetradecanoyl-CoA => trans-Tetradec-2-enoyl-CoA. Tetradecanoyl-CoA + FAD <=> trans-Tetradec-2-enoyl-CoA + FADH2 (R03990, EC 1.3.99.-). Catalysed by acyl-CoA dehydrogenase: fadE.
6) trans-Tetradec-2-enoyl-CoA <=> (S)-3-Hydroxytetradecanoyl-CoA. (S)-3-Hydroxytetradecanoyl-CoA <=> trans-Tetradec-2-enoyl-CoA + H2O (R04740, EC 4.2.1.17). Catalysed by enoyl-CoA hydratase: EAE_20490; 3-hydroxyacyl-CoA dehydrogenase / enoyl-CoA hydratase / 3-hydroxybutyryl-CoA epimerase: fadJ; 3-hydroxyacyl-CoA dehydrogenase / enoyl-CoA hydratase / 3-hydroxybutyryl-CoA epimerase / enoyl-CoA isomerase: fadB.
7) (S)-3-Hydroxytetradecanoyl-CoA <=> 3-Oxotetradecanoyl-CoA. (S)-3-Hydroxytetradecanoyl-CoA + NAD+ <=> 3-Oxotetradecanoyl-CoA + NADH (R04739, EC 1.1.1.35). Catalysed by 3-hydroxyacyl-CoA dehydrogenase / enoyl-CoA hydratase / 3-hydroxybutyryl-CoA epimerase: fadJ; 3-hydroxyacyl-CoA dehydrogenase / enoyl-CoA hydratase / 3-hydroxybutyryl-CoA epimerase / enoyl-CoA isomerase: fadB.
8) 3-Oxotetradecanoyl-CoA <=> Lauroyl-CoA + Acetyl-CoA. Lauroyl-CoA + Acetyl-CoA <=> CoA + 3-Oxotetradecanoyl-CoA (R03858, EC 2.3.1.16). Catalysed by acetyl-CoA acyltransferase: fadA, fadI.
9) Lauroyl-CoA => 2-trans-Dodecenoyl-CoA. Lauroyl-CoA + FAD <=> 2-trans-Dodecenoyl-CoA + FADH2 (R03857, EC 1.3.99.-). Catalysed by acyl-CoA dehydrogenase: fadE.
10) 2-trans-Dodecenoyl-CoA <=> (S)-3-Hydroxydodecanoyl-CoA. (S)-3-Hydroxydodecanoyl-CoA <=> 2-trans-Dodecenoyl-CoA + H2O (R04170, EC 4.2.1.17). Catalysed by enoyl-CoA hydratase: EAE_20490; 3-hydroxyacyl-CoA dehydrogenase / enoyl-CoA hydratase / 3-hydroxybutyryl-CoA epimerase: fadJ; 3-hydroxyacyl-CoA dehydrogenase / enoyl-CoA hydratase / 3-hydroxybutyryl-CoA epimerase / enoyl-CoA isomerase: fadB.
11) (S)-3-Hydroxydodecanoyl-CoA <=> 3-Oxododecanoyl-CoA. (S)-3-Hydroxydodecanoyl-CoA + NAD+ <=> 3-Oxododecanoyl-CoA + NADH + H+ (R04741, EC 1.1.1.35). Catalysed by 3-hydroxyacyl-CoA dehydrogenase / enoyl-CoA hydratase / 3-hydroxybutyryl-CoA epimerase: fadJ; 3-hydroxyacyl-CoA dehydrogenase / enoyl-CoA hydratase / 3-hydroxybutyryl-CoA epimerase / enoyl-CoA isomerase: fadB.
12) 3-Oxododecanoyl-CoA <=> Decanoyl-CoA + Acetyl-CoA. Decanoyl-CoA + Acetyl-CoA <=> CoA + 3-Oxododecanoyl-CoA (R04742, EC 2.3.1.16). Catalysed by acetyl-CoA acyltransferase: fadA, fadI.
13) Decanoyl-CoA => trans-Dec-2-enoyl-CoA. Decanoyl-CoA + FAD <=> trans-Dec-2-enoyl-CoA + FADH2 (R04754, EC 1.3.99.-). Catalysed by acyl-CoA dehydrogenase: fadE.
14) trans-Dec-2-enoyl-CoA <=> (S)-Hydroxydecanoyl-CoA. (S)-Hydroxydecanoyl-CoA <=> trans-Dec-2-enoyl-CoA + H2O (R04744, EC 4.2.1.17). Catalysed by enoyl-CoA hydratase: EAE_20490; 3-hydroxyacyl-CoA dehydrogenase / enoyl-CoA hydratase / 3-hydroxybutyryl-CoA epimerase: fadJ; 3-hydroxyacyl-CoA dehydrogenase / enoyl-CoA hydratase / 3-hydroxybutyryl-CoA epimerase / enoyl-CoA isomerase: fadB.
15) (S)-Hydroxydecanoyl-CoA <=> 3-Oxodecanoyl-CoA. Reaction R04743. No gene is listed for this step.
16) 3-Oxodecanoyl-CoA <=> Octanoyl-CoA + Acetyl-CoA. Octanoyl-CoA + Acetyl-CoA <=> CoA + 3-Oxodecanoyl-CoA (R03778, EC 2.3.1.16). Catalysed by acetyl-CoA acyltransferase: fadA, fadI.
17) Octanoyl-CoA => trans-Oct-2-enoyl-CoA. Octanoyl-CoA + FAD <=> trans-Oct-2-enoyl-CoA + FADH2 (R03777, EC 1.3.99.-). Catalysed by acyl-CoA dehydrogenase: fadE.
18) trans-Oct-2-enoyl-CoA <=> (S)-3-Hydroxyoctanoyl-CoA. (S)-3-Hydroxyoctanoyl-CoA <=> trans-Oct-2-enoyl-CoA + H2O (R04746, EC 4.2.1.17). Catalysed by enoyl-CoA hydratase: EAE_20490; 3-hydroxyacyl-CoA dehydrogenase / enoyl-CoA hydratase / 3-hydroxybutyryl-CoA epimerase: fadJ; 3-hydroxyacyl-CoA dehydrogenase / enoyl-CoA hydratase / 3-hydroxybutyryl-CoA epimerase / enoyl-CoA isomerase: fadB.
19) (S)-3-Hydroxyoctanoyl-CoA <=> 3-Oxooctanoyl-CoA. (S)-3-Hydroxyoctanoyl-CoA + NAD+ <=> 3-Oxooctanoyl-CoA + NADH + H+ (R04745, EC 1.1.1.35). Catalysed by 3-hydroxyacyl-CoA dehydrogenase / enoyl-CoA hydratase / 3-hydroxybutyryl-CoA epimerase: fadJ; 3-hydroxyacyl-CoA dehydrogenase / enoyl-CoA hydratase / 3-hydroxybutyryl-CoA epimerase / enoyl-CoA isomerase: fadB.
20) 3-Oxooctanoyl-CoA <=> Hexanoyl-CoA + Acetyl-CoA. Hexanoyl-CoA + Acetyl-CoA <=> CoA + 3-Oxooctanoyl-CoA (R04747, EC 2.3.1.16). Catalysed by acetyl-CoA acyltransferase: fadA, fadI.
21) Hexanoyl-CoA => trans-Hex-2-enoyl-CoA. Hexanoyl-CoA + FAD <=> trans-Hex-2-enoyl-CoA + FADH2 (R04751, EC 1.3.99.-). Catalysed by acyl-CoA dehydrogenase: fadE.
22) trans-Hex-2-enoyl-CoA <=> (S)-Hydroxyhexanoyl-CoA. (S)-Hydroxyhexanoyl-CoA <=> trans-Hex-2-enoyl-CoA + H2O (R04749, EC 4.2.1.17). Catalysed by enoyl-CoA hydratase: EAE_20490; 3-hydroxyacyl-CoA dehydrogenase / enoyl-CoA hydratase / 3-hydroxybutyryl-CoA epimerase: fadJ; 3-hydroxyacyl-CoA dehydrogenase / enoyl-CoA hydratase / 3-hydroxybutyryl-CoA epimerase / enoyl-CoA isomerase: fadB.
23) (S)-Hydroxyhexanoyl-CoA <=> 3-Oxohexanoyl-CoA. (S)-Hydroxyhexanoyl-CoA + NAD+ <=> 3-Oxohexanoyl-CoA + NADH + H+ (R04748, EC 1.1.1.35). Catalysed by 3-hydroxyacyl-CoA dehydrogenase / enoyl-CoA hydratase / 3-hydroxybutyryl-CoA epimerase: fadJ; 3-hydroxyacyl-CoA dehydrogenase / enoyl-CoA hydratase / 3-hydroxybutyryl-CoA epimerase / enoyl-CoA isomerase: fadB.
24) 3-Oxohexanoyl-CoA <=> Butanoyl-CoA + Acetyl-CoA. Acetyl-CoA + Butanoyl-CoA <=> CoA + 3-Oxohexanoyl-CoA (R01177, EC 2.3.1.16, 2.3.1.9). Catalysed by acetyl-CoA C-acetyltransferase: EAE_02245, EAE_17525; acetyl-CoA acyltransferase: fadA, fadI.
25) Butanoyl-CoA <=> Crotonoyl-CoA. Butanoyl-CoA + FAD <=> FADH2 + Crotonoyl-CoA (R01175, EC 1.3.99.-). Catalysed by acyl-CoA dehydrogenase: fadE.
26) Crotonoyl-CoA <=> (S)-3-Hydroxybutanoyl-CoA. (S)-3-Hydroxybutanoyl-CoA <=> Crotonoyl-CoA + H2O (R03026, EC 4.2.1.17). Catalysed by enoyl-CoA hydratase: EAE_20490; 3-hydroxyacyl-CoA dehydrogenase / enoyl-CoA hydratase / 3-hydroxybutyryl-CoA epimerase: fadJ; 3-hydroxyacyl-CoA dehydrogenase / enoyl-CoA hydratase / 3-hydroxybutyryl-CoA epimerase / enoyl-CoA isomerase: fadB.
27) (S)-3-Hydroxybutanoyl-CoA <=> Acetoacetyl-CoA. (S)-3-Hydroxybutanoyl-CoA + NAD+ <=> Acetoacetyl-CoA + NADH + H+ (R01975, EC 1.1.1.35). Catalysed by 3-hydroxyacyl-CoA dehydrogenase / enoyl-CoA hydratase / 3-hydroxybutyryl-CoA epimerase: fadJ; 3-hydroxyacyl-CoA dehydrogenase / enoyl-CoA hydratase / 3-hydroxybutyryl-CoA epimerase / enoyl-CoA isomerase: fadB.
28) Acetoacetyl-CoA <=> Acetyl-CoA. 2 Acetyl-CoA <=> CoA + Acetoacetyl-CoA (R00238, EC 2.3.1.16, 2.3.1.9). Catalysed by acetyl-CoA C-acetyltransferase: EAE_02245, EAE_17525; acetyl-CoA acyltransferase: fadA, fadI.

Reaction sequence 3 (genes listed for only part of it):
1) Acetyl-CoA => Malonyl-CoA. ATP + Acetyl-CoA + HCO3- <=> ADP + Orthophosphate + Malonyl-CoA (R00742, EC 6.4.1.2). Catalysed by acetyl-CoA carboxylase, biotin carboxylase subunit: EAE_04700; acetyl-CoA carboxylase carboxyl transferase subunit alpha: EAE_11720; acetyl-CoA carboxylase carboxyl transferase subunit beta: EAE_24580; acetyl-CoA carboxylase biotin carboxyl carrier protein: EAE_04695.
2) Malonyl-CoA => Malonyl-[acyl-carrier protein]. Malonyl-CoA + Acyl-carrier protein <=> CoA + Malonyl-[acyl-carrier protein] (R01626, EC 2.3.1.39). Catalysed by [acyl-carrier-protein] S-malonyltransferase: EAE_12685, EAE_16370.
3) From the substrate of step 1: Acetyl-CoA => Acetyl-[acyl-carrier protein]. Reaction R01624. No gene is listed for this step.
4) Acetyl-[acyl-carrier protein] + Malonyl-[acyl-carrier protein] => Acetoacetyl-[acp]. Reaction R04355 (EAE_05645, EAE_24615, EAE_05660, EAE_16385), as in step 1 of reaction sequence 1.
Alternative to steps 3-4: Acetyl-CoA + Malonyl-[acyl-carrier protein] => Acetoacetyl-[acp]. Acetyl-CoA + Malonyl-[acyl-carrier protein] <=> Acetoacetyl-[acp] + CoA + CO2 (R10707, EC 2.3.1.180). Catalysed by 3-oxoacyl-[acyl-carrier-protein] synthase III: EAE_16365.

Further reactions:
Hexadecanoic acid => Palmitoyl-CoA. ATP + Hexadecanoic acid + CoA <=> AMP + Palmitoyl-CoA + Diphosphate (R01280, EC 6.2.1.3). Catalysed by long-chain-fatty-acid---CoA ligase: EAE_22550.
Hexadecanoyl-[acp] => 3-Oxostearoyl-[acp]. Hexadecanoyl-[acp] + Malonyl-[acyl-carrier protein] <=> 3-Oxostearoyl-[acp] + Acyl-carrier protein + CO2 (R07762, EC 2.3.1.179, 2.3.1.41). Catalysed by 3-oxoacyl-[acyl-carrier-protein] synthase I: EAE_05645, EAE_24615; 3-oxoacyl-[acyl-carrier-protein] synthase II: EAE_05660, EAE_16385.
3-Oxostearoyl-[acp] => (3R)-3-Hydroxyoctadecanoyl-[acyl-carrier protein]. 3-Oxostearoyl-[acp] + NADPH + H+ <=> (3R)-3-Hydroxyoctadecanoyl-[acyl-carrier protein] + NADP+ (R07763, EC 1.1.1.100). Catalysed by 3-oxoacyl-[acyl-carrier protein] reductase: EAE_02335, fabG, EAE_12625, EAE_13695, EAE_19740.
(3R)-3-Hydroxyoctadecanoyl-[acyl-carrier protein] => (2E)-Octadecenoyl-[acp]. (3R)-3-Hydroxyoctadecanoyl-[acyl-carrier protein] <=> (2E)-Octadecenoyl-[acp] + H2O (R07764, EC 2.3.1.-, 4.2.1.-). Catalysed by 3-hydroxyacyl-[acyl-carrier-protein] dehydratase: fabZ.
(2E)-Octadecenoyl-[acp] => Octadecanoyl-[acyl-carrier protein]. (2E)-Octadecenoyl-[acp] + NADH + H+ <=> Octadecanoyl-[acyl-carrier protein] + NAD+ (R07765, EC 1.3.1.9). Catalysed by enoyl-[acyl-carrier protein] reductase I: EAE_21270.

The pathway described above: Fatty acid metabolism - Klebsiella aerogenes KCTC 2190
KEGG pathway eae01212
Class: Pathway map

Modules complete in this genome:
beta-Oxidation, acyl-CoA synthesis (M00086)
Fatty acid biosynthesis, initiation (M00082)
Fatty acid biosynthesis, elongation (M00083)
beta-Oxidation (M00087)
